One subsystem of iCN718 strain model 470.2423, a genome-scale metabolic model of Acinetobacter baumannii strain 470.2423: 10 reactions and 8 genes.

- GTP C10H12N5O14P3 + 3 H2O => 2 5 Diamino 6 hydroxy 4 5 phosphoribosylamino pyrimidine C9H14N5O8P + Formate + 2 H+ + Diphosphate in the cytosol. GTP cyclohydrolase II, encoded by ABAYE0096 or ABAYE0379.
- 2 5 Diamino 6 hydroxy 4 5 phosphoribosylamino pyrimidine C9H14N5O8P + H2O + H+ => 5-Amino-6-(5'-phosphoribosylamino)uracil + Ammonium in the cytosol. Diaminohydroxyphosphoribosylaminopyrimidine deaminase, encoded by ABAYE3546.
- 5-Amino-6-(5'-phosphoribosylamino)uracil + H+ + Nicotinamide adenine dinucleotide phosphate - reduced => 5-Amino-6-(5'-phosphoribitylamino)uracil + Nicotinamide adenine dinucleotide phosphate in the cytosol. 5-amino-6-(5-phosphoribosylamino)uracil reductase (EC 1.1.1.193), encoded by ABAYE3546.
- 5-Amino-6-(5'-phosphoribitylamino)uracil + H2O => 4-(1-D-Ribitylamino)-5-aminouracil + Phosphate in the cytosol. Pyrimidine phosphatase (EC 3.1.3.-, 3.1.3.104), no gene assigned.
- 4-(1-D-Ribitylamino)-5-aminouracil + 3,4-dihydroxy-2-butanone 4-phosphate => 6,7-Dimethyl-8-(1-D-ribityl)lumazine + 2 H2O + Phosphate in the cytosol. Riboflavin synthase (EC 2.5.1.78, 2.5.1.9), encoded by ABAYE0095.
- 2 6,7-Dimethyl-8-(1-D-ribityl)lumazine => 4-(1-D-Ribitylamino)-5-aminouracil + Riboflavin C17H20N4O6 in the cytosol. Riboflavin synthase (EC 2.5.1.9), encoded by ABAYE3544.
- ATP C10H12N5O13P3 + Riboflavin C17H20N4O6 => ADP C10H12N5O10P2 + FMN C17H19N4O9P + H+ in the cytosol. Riboflavin kinase (EC 2.7.1.26), encoded by ABAYE3851.
- ATP C10H12N5O13P3 + FMN C17H19N4O9P + H+ => Flavin adenine dinucleotide oxidized + Diphosphate in the cytosol. FMN adenylyltransferase (EC 2.7.7.2), encoded by ABAYE3851.
- D-Ribulose 5-phosphate => 3,4-dihydroxy-2-butanone 4-phosphate + Formate + H+ in the cytosol. 3,4-Dihydroxy-2-butanone-4-phosphate synthase (EC 4.1.99.12), encoded by ABAYE0096 or ABAYE2987.
- 5,6-Dimethylbenzimidazole + Nicotinate D-ribonucleotide => N1-(5-Phospho-alpha-D-ribosyl)-5,6-dimethylbenzimidazole + H+ + Nicotinate in the cytosol. Nicotinate-nucleotide dimethylbenzimidazole phosphoribosyltransferase (EC 2.4.2.21), encoded by ABAYE1993.

Genes: ABAYE0096, ABAYE0379, ABAYE3546, ABAYE2987, ABAYE0095, ABAYE3544, ABAYE3851, ABAYE1993

Subsystem: Riboflavin metabolism